KBase model GCF_001620305.1: Carbon fixation in photosynthetic organisms
Organism: Rhodococcoides fascians D188
3 reactions and 8 genes.
The model file names no subsystems; reactions are grouped by the subsystem or pathway that their identifiers have in BiGG, VMH, KEGG or MetaCyc, so a group may be only a fragment of its pathway.

- Sedoheptulose 1,7-bisphosphate <=> Glycerone-phosphate + D-Erythrose4-phosphate in the cytosol. Sedoheptulose 1,7-bisphosphate D-glyceraldehyde-3-phosphate-lyase (EC 4.1.2.-, 4.1.2.13), encoded by A3L23_RS04515 and A3L23_RS12740.
- D-fructose-6-phosphate + Glyceraldehyde3-phosphate <=> D-Xylulose5-phosphate + D-Erythrose4-phosphate in the cytosol. D-Fructose 6-phosphate:D-glyceraldehyde-3-phosphate glycolaldehyde transferase (EC 2.2.1.1), encoded by A3L23_RS21425 or (A3L23_RS08420 and A3L23_RS24375) or (A3L23_RS08425 and A3L23_RS24370).
- Phosphate + D-fructose-6-phosphate => H2O + Acetylphosphate + D-Erythrose4-phosphate in the cytosol. D-fructose-6-phosphate D-erythrose-4-phosphate-lyase (adding phosphate; acetyl-phosphate-forming) (EC 4.1.2.22), encoded by A3L23_RS05645.